AGORA2 Salmonella enterica subsp enterica serovar Agona str 22 H 04: Aminobenzoate degradation
Organism: Salmonella enterica subsp enterica serovar Agona str 22 H 04
9 reactions and 11 genes.

1. 4 hydroxybenzoate carboxy lyase phenol forming (4HBZCL)
   4-hydroxybenzoate + H+ ⇌ CO2 + Phenol  (cytosol)
   Genes: SA22_RS19630

2. Aryl dialkyl phosphate hydrolase (ADAPH)
   Aryl dialkyl phosphate + H2O ⇌ Dialkyl phosphate + H+ + Phenol  (cytosol)
   Genes: SA22_RS10360 or WP_001079739.1

3. 4-Nitrophenyl phosphate phosphohydrolase (4NTPPH2), EC 3.1.3.1, 3.1.3.2, 3.1.3.41
   4-nitrophenyl phosphate(2-) + H2O → H+ + phosphate + 4-Hydroxynitrobenzene, p-Nitrophenol  (cytosol)
   Genes: WP_000985574.1 or WP_000217910.1

4. ATP:anthranilate N-adenylyltransferase (AAT)
   anthranilate + ATP ⇌ N-Adenylylanthranilate + Diphosphate  (cytosol)
   Genes: SA22_RS27180

5. 4-aminobenzoate,NADPH:oxygen oxidoreductase (1-hydroxylating, decarboxylating) (ABZOOR)
   4-Aminobenzoate + 2 H+ + NADPH + O2 → 4-Aminophenol + CO2 + H2O + NADP+  (cytosol)
   Genes: SA22_RS20505

6. 4-aminobenzoate,NADH:oxygen oxidoreductase (1-hydroxylating, decarboxylating) (ABZOR)
   4-Aminobenzoate + 2 H+ + NADH + O2 → 4-Aminophenol + CO2 + H2O + NAD+  (cytosol)
   Genes: SA22_RS20505

7. Acylamide aminohydrolase (BZAMAH), EC 3.5.1.4
   Benzamide + H2O → benzoate + Ammonium  (cytosol)
   Genes: SA22_RS26410

8. Dihydrophloroglucinol hydrolase (DHPGH)
   Dihydrophloroglucinol + H2O ⇌ 3-Hydroxy-5-oxohexanoate + H+  (cytosol)
   Genes: SA22_RS22635 or WP_001098923.1

9. Mandelonitrile benzaldehyde-lyase (MNBZALDL)
   Benzaldehyde cyanohydrin ⇌ Benzaldehyde + hydrogen cyanide  (cytosol)
   Genes: WP_001186148.1